Pathway: Ribosome biogenesis in eukaryotes - Escherichia coli clone D i14
KEGG pathway elc03008
Organism: Escherichia coli clone D i14 (Prokaryotes > Bacteria > Enterobacteria > Escherichia)
Projected from a reference pathway through KEGG orthologs, so not all of it need apply to this organism.
Class: Genetic Information Processing > Translation

Ribosomes are the cellular factories responsible for making proteins. In eukaryotes, ribosome biogenesis involves the production and correct assembly of four rRNAs and about 80 ribosomal proteins. It requires hundreds of factors not present in the mature particle. In the absence of these proteins, ribosome biogenesis is stalled and cell growth is terminated even under optimal growth conditions. The primary pre-rRNA transcript is assembled into the 90S pre-ribosome, which contains both 40S and 60S assembly factors. Within this complex, the pre-rRNA is cleaved. pre-60S ribosomes are subjected to several sequential processing steps in the nucleoplasm involving numerous assembly intermediates before it is exported to the cytoplasm and matured into the 60S ribosomal subunit. The pre-40S ribosome is matured to the small ribosomal subunit in the cytoplasm by cleavage.

## Genes
* rnc (i14_2886): ribonuclease III [K03685; EC 3.1.26.3]
* yjeR (i14_4757): oligoribonuclease [K13288; EC 3.1.-.-]
